De Novo Triacylglycerol Biosynthesis TG(i-22:0/i-15:0/12:0) (SMP0042189, PW043093)

Organism: Homo sapiens
Category: Metabolic

Summary:
A triglyceride (TG, triacylglycerol, TAG, or triacylglyceride) is an ester derived from glycerol and three fatty acids. Triglycerides are the main constituents of body fat in humans and other animals, as well as vegetable fat. They are also present in the blood to enable the bidirectional transference of adipose fat and blood glucose from the liver, and are a major component of human skin oils. (Wikipedia) De novo biosynthesis of triglycerides is also known as the phosphatidic acid pathway, and it is mainly associated with the liver and adipose tissue. All membrane-localized enzymes are coloured dark green in the image. First, dihydroxyacetone phosphate (or glycerone phosphate) from glycolysis is used by the cytosolic enzyme glycerol-3-phosphate dehydrogenase [NAD(+)] to synthesize sn-glycerol 3-phosphate. Second, the mitochondrial outer membrane enzyme glycerol-3-phosphate acyltransferase esterifies an acyl-group to the sn-1 position of sn-glycerol 3-phosphate to form 1-acyl-sn-glycerol 3-phosphate (lysophosphatidic acid or LPA). The next three steps are localized to the endoplasmic reticulum membrane. The enzyme 1-acyl-sn-glycerol-3-phosphate acyltransferase converts LPA into phosphatidic acid (1,2-diacyl-sn-glycerol 3-phosphate) by esterifying an acyl-group to the sn-2 position of the glycerol backbone. Next, magnesium-dependent phosphatidate phosphatase catalyzes the conversion of phosphatidic acid into diacylglycerol. Last, the enzyme diacylglycerol O-acyltransferase synthesizes triacylglycerol from diacylglycerol and a fatty acyl-CoA.

Reactions and transport:
1. NADH + Dihydroxyacetone phosphate + Hydrogen Ion => NAD + Glycerol 3-phosphate; catalysed by Glycerol-3-phosphate dehydrogenase [NAD(+)], cytoplasmic (GPD1)
2. Isodocosanoyl-CoA + Glycerol 3-phosphate => Coenzyme A + LPA(i-22:0/0:0); catalysed by Glycerol-3-phosphate acyltransferase 1, mitochondrial (GPAM)
3. Isopentadecanoyl-CoA + LPA(i-22:0/0:0) => Coenzyme A + PA(i-22:0/i-15:0); catalysed by 1-acyl-sn-glycerol-3-phosphate acyltransferase alpha (AGPAT1)
4. Water + PA(i-22:0/i-15:0) => Phosphate + DG(i-22:0/i-15:0/0:0); catalysed by Phosphatidate phosphatase LPIN1 (LPIN1)
5. Lauroyl-CoA + DG(i-22:0/i-15:0/0:0) => Coenzyme A + TG(i-22:0/i-15:0/12:0); catalysed by Diacylglycerol O-acyltransferase 1 (DGAT1)

Linked pathways:
Glycolysis via Dihydroxyacetone phosphate

Proteins:
Glycerol-3-phosphate acyltransferase 1, mitochondrial (GPAM, Q9HCL2); Glycerol-3-phosphate dehydrogenase [NAD(+)], cytoplasmic (GPD1, P21695); 1-acyl-sn-glycerol-3-phosphate acyltransferase alpha (AGPAT1, Q99943); Diacylglycerol O-acyltransferase 1 (DGAT1, O75907); Phosphatidate phosphatase LPIN1 (LPIN1, Q14693)

Metabolites:
Coenzyme A; DG(i-22:0/i-15:0/0:0); Dihydroxyacetone phosphate; Glycerol 3-phosphate; Hydrogen Ion; Isodocosanoyl-CoA; Isopentadecanoyl-CoA; LPA(i-22:0/0:0); Lauroyl-CoA; NAD; NADH; PA(i-22:0/i-15:0); Phosphate; TG(i-22:0/i-15:0/12:0); Water

References:
PMID 18238778, PMID 21873652, PMID 16214399, PMID 8944226, PMID 24549054, PMID 7772607, PMID 14702039, PMID 17974005